Cardiolipin Biosynthesis CL(10:0/i-12:0/19:0/20:0) (SMP0180287, PW181979)

Organism: Homo sapiens
Category: Metabolic

Description:
Cardiolipin (CL) is an important component of the inner mitochondrial membrane where it constitutes about 20% of the total lipid composition. It is essential for the optimal function of numerous enzymes that are involved in mitochondrial energy metabolism (Wikipedia). Cardiolipin biosynthesis occurs mainly in the mitochondria, but there also exists an alternative synthesis route for CDP-diacylglycerol that takes place in the endoplasmic reticulum. This second route may supplement this pathway. All membrane-localized enzymes are coloured dark green in the image. First, dihydroxyacetone phosphate (or glycerone phosphate) from glycolysis is used by the cytosolic enzyme glycerol-3-phosphate dehydrogenase [NAD(+)] to synthesize sn-glycerol 3-phosphate. Second, the mitochondrial outer membrane enzyme glycerol-3-phosphate acyltransferase esterifies an acyl-group to the sn-1 position of sn-glycerol 3-phosphate to form 1-acyl-sn-glycerol 3-phosphate (lysophosphatidic acid or LPA). Third, the enzyme 1-acyl-sn-glycerol-3-phosphate acyltransferase converts LPA into phosphatidic acid (PA or 1,2-diacyl-sn-glycerol 3-phosphate) by esterifying an acyl-group to the sn-2 position of the glycerol backbone. PA is then transferred to the inner mitochondrial membrane to continue cardiolipin synthesis. Fourth, magnesium-dependent phosphatidate cytidylyltransferase catalyzes the conversion of PA into CDP-diacylglycerol. Fifth, CDP-diacylglycerol--glycerol-3-phosphate 3-phosphatidyltransferase synthesizes phosphatidylglycerophosphate (PGP). Sixth, phosphatidylglycerophosphatase and protein-tyrosine phosphatase dephosphorylates PGP to form phosphatidylglycerol (PG). Last, cardiolipin synthase catalyzes the synthesis of cardiolipin by transferring a phosphatidyl group from a second CDP-diacylglycerol to PG. It requires a divalent metal cation cofactor.

References:
PMID 16678169, PMID 21173190, PMID 22409430, PMID 18238778, PMID 16460752, PMID 24549054, PMID 7772607, PMID 14702039, PMID 17974005